D-Allulose Degradation (SMP0406924)

Organism: Klebsiella pneumoniae MGH 78578
Category: Metabolite Pathway / Metabolic
Propagated by homology from SMP0000845

Summary
D-allose can be used as source of carbon for E.coli. D-allose is imported into E.coli by D-allose ABC transporter without phosphorylation. Allose-6-phosphate isomerase and allulose-6-phosphate 3-epimerase catalyze the remaining reactions resulting in D-allulose 6 phosphate and Beta-D-fructofuranose 6-phosphate respectively. Once Beta D fructofuranose 6-phosphate is synthesized, it can be used in the glycolysis and pyruvatedehydrogenase pathway.